EMBL GEMs Parascardovia denticolens DSM 10105 JCM 12538: Transport
Organism: Parascardovia denticolens DSM 10105 JCM 12538
62 reactions and 38 genes.
The model file names no subsystems; reactions are grouped by the subsystem or pathway that their identifiers have in BiGG, VMH, KEGG or MetaCyc, so a group may be only a fragment of its pathway.

reaction | equation | compartment | EC | gene rule | PMID
ABTt_1: L arabinitol transport via passive diffusion | L Arabinitol [extracellular space] <=> L Arabinitol [cytosol] | several | - | - | -
ABZtex: 4 aminobenzoate extracellular to cytosol | 4-Aminobenzoate [extracellular space] <=> 4-Aminobenzoate [cytosol] | several | - | - | -
ADNt2: Adenosine transport in via proton symport | Adenosine [extracellular space] + H+ [extracellular space] => Adenosine [cytosol] + H+ [cytosol] | several | - | - | -
AGMPTRCtpp: Agmatine/putrescine antiporter (periplasm) | Putrescine [cytosol] + Agmatine [periplasm] <=> Agmatine [cytosol] + Putrescine [periplasm] | several | - | WP_006290029.1 | -
ARBabc: L-arabinose transport via ABC system | ATP [cytosol] + H2O [cytosol] + L-Arabinose [extracellular space] => ADP [cytosol] + L-Arabinose [cytosol] + H+ [cytosol] + Phosphate [cytosol] | several | 3.6.3.17 | WP_006289011.1 and WP_006289012.1 and WP_006289662.1 | -
CA2abc1: Calcium efflux  via ABC system | ATP [cytosol] + Calcium [cytosol] + H2O [cytosol] => ADP [cytosol] + H+ [cytosol] + Phosphate [cytosol] + Calcium [extracellular space] | several | 3.6.3, 3.6.3.8 | WP_006290827.1 | -
CD2abc1: Cadmium transport out via ABC system | ATP [cytosol] + Cadmium [cytosol] + H2O [cytosol] => ADP [cytosol] + H+ [cytosol] + Phosphate [cytosol] + Cadmium [extracellular space] | several | 3.6.3.46 | WP_006290578.1 | -
CEL6abc: Oligo-cellulose (6) transport via ABC system | ATP [cytosol] + H2O [cytosol] + Cellulose (n=6 repeating units) [extracellular space] => ADP [cytosol] + H+ [cytosol] + Phosphate [cytosol] + Cellulose (n=6 repeating units) [cytosol] | several | - | - | -
CHLabc: Choline transport via ABC system | ATP [cytosol] + H2O [cytosol] + Choline [extracellular space] => ADP [cytosol] + Choline [cytosol] + H+ [cytosol] + Phosphate [cytosol] | several | - | WP_006288718.1 and WP_006288719.1 | -
CMPt6: CMP transport inout via proton symport | CMP [extracellular space] + H+ [extracellular space] <=> CMP [cytosol] + H+ [cytosol] | several | - | - | -
COAt | CoA [extracellular space] <=> CoA [cytosol] | several | - | - | -
COBALTt5: Cobalt (Co+2) transport via diffusion (extracellular to cytoplasm) | Co2+ [cytosol] <=> Co2+ [extracellular space] | several | - | - | -
CRNabc: L-carnitine transport via ABC system | ATP [cytosol] + H2O [cytosol] + L-Carnitine [extracellular space] => ADP [cytosol] + L-Carnitine [cytosol] + H+ [cytosol] + Phosphate [cytosol] | several | - | WP_006288718.1 and WP_006288719.1 | -
DALAt2r: D-alanine transport via proton symport | D-Alanine [extracellular space] + H+ [extracellular space] <=> D-Alanine [cytosol] + H+ [cytosol] | several | - | WP_006290027.1 | -
DEXTRINt2: Dextrin transport in via proton symport | H+ [extracellular space] + Dextrin [extracellular space] => H+ [cytosol] + Dextrin [cytosol] | several | - | - | -
DSERt2: D-serine transport via proton symport | H+ [extracellular space] + D-Serine [extracellular space] <=> H+ [cytosol] + D-Serine [cytosol] | several | - | WP_006290027.1 | -
FE2abc: Iron (II) transport via ABC system | ATP [cytosol] + H2O [cytosol] + Fe2+ [extracellular space] => ADP [cytosol] + Fe2+ [cytosol] + H+ [cytosol] + Phosphate [cytosol] | several | - | WP_006289642.1 or WP_006289870.1 or (WP_006290057.1 and WP_006290595.1) | -
FE3abc: Iron (III) transport via ABC system | ATP [cytosol] + H2O [cytosol] + Fe3+ [extracellular space] => ADP [cytosol] + Fe3+ [cytosol] + H+ [cytosol] + Phosphate [cytosol] | several | 3.6.3.30 | WP_006290057.1 and WP_006290595.1 | -
FOLt: Folate transport via proton simport | H+ [extracellular space] + Folate [extracellular space] <=> H+ [cytosol] + Folate [cytosol] | several | - | - | -
GLCNt2r: D-gluconate transport via proton symport, reversible | D-Gluconate [extracellular space] + H+ [extracellular space] <=> D-Gluconate [cytosol] + H+ [cytosol] | several | - | WP_006288567.1 | -
GLNabc: L-glutamine transport via ABC system | ATP [cytosol] + H2O [cytosol] + L-Glutamine [extracellular space] => ADP [cytosol] + L-Glutamine [cytosol] + H+ [cytosol] + Phosphate [cytosol] | several | 3.6.3.21 | WP_006289358.1 and WP_006289359.1 and WP_006289360.1 and WP_006290481.1 | -
GLUCAN2abc: Glucan transport via ATP transporter | ATP [cytosol] + H2O [cytosol] + Beta-1,3/1,4-glucan (Barley, n=6, Glc beta1->3,4 Glc) [extracellular space] => ADP [cytosol] + H+ [cytosol] + Phosphate [cytosol] + Beta-1,3/1,4-glucan (Barley, n=6, Glc beta1->3,4 Glc) [cytosol] | several | - | - | -
GLUCANabc: Glucan transport via ATP transporter | ATP [cytosol] + H2O [cytosol] + Beta-1,3/1,4-glucan (Barley, n=4, Glc beta1->3,4 Glc) [extracellular space] => ADP [cytosol] + H+ [cytosol] + Phosphate [cytosol] + Beta-1,3/1,4-glucan (Barley, n=4, Glc beta1->3,4 Glc) [cytosol] | several | - | - | -
GLYBabc: Glycine betaine transport via ABC system | ATP [cytosol] + H2O [cytosol] + Glycine betaine [extracellular space] => ADP [cytosol] + Glycine betaine [cytosol] + H+ [cytosol] + Phosphate [cytosol] | several | - | WP_006288718.1 and WP_006288719.1 | -
GLYBt2r: Glycine betaine transport via proton symport, reversible | Glycine betaine [extracellular space] + H+ [extracellular space] <=> Glycine betaine [cytosol] + H+ [cytosol] | several | - | - | -
HGt: Mercury transport | Hg2+ [extracellular space] <=> Hg2+ [cytosol] | several | - | WP_006289868.1 | -
HISt2r: L histidine reversible transport via proton symport | H+ [extracellular space] + L-Histidine [extracellular space] <=> H+ [cytosol] + L-Histidine [cytosol] | several | - | WP_006290029.1 | -
ILEt2r: L isoleucine reversible transport via proton symport | H+ [extracellular space] + L-Isoleucine [extracellular space] <=> H+ [cytosol] + L-Isoleucine [cytosol] | several | - | WP_006288819.1 | -
INSTt2: Inositol transport in via proton symport | H+ [extracellular space] + Myo-Inositol [extracellular space] <=> H+ [cytosol] + Myo-Inositol [cytosol] | several | - | WP_006288896.1 | -
Kt1: Potassium transport via uniport (facilitated diffusion) | Potassium [extracellular space] => Potassium [cytosol] | several | - | WP_006289843.1 | -
LEUt2r: L leucine reversible transport via proton symport | H+ [extracellular space] + L-Leucine [extracellular space] <=> H+ [cytosol] + L-Leucine [cytosol] | several | - | WP_006288819.1 | -
LMN2abc: Laminoribiose transport via ABC-transporter | ATP [cytosol] + H2O [cytosol] + Laminaribiose [extracellular space] => ADP [cytosol] + H+ [cytosol] + Phosphate [cytosol] + Laminaribiose [cytosol] | several | - | - | -
MALTHPabc | ATP [cytosol] + H2O [cytosol] + Maltoheptaose [extracellular space] => ADP [cytosol] + H+ [cytosol] + Maltoheptaose [cytosol] + Phosphate [cytosol] | several | - | - | -
MALTHXabc: Maltohexaose transport via ABC system | ATP [cytosol] + H2O [cytosol] + Maltohexaose [extracellular space] => ADP [cytosol] + H+ [cytosol] + Maltohexaose [cytosol] + Phosphate [cytosol] | several | - | - | -
METabc: L-methionine transport via ABC system | ATP [cytosol] + H2O [cytosol] + L-Methionine [extracellular space] => ADP [cytosol] + H+ [cytosol] + L-Methionine [cytosol] + Phosphate [cytosol] | several | - | WP_006288798.1 and WP_006288799.1 and WP_006288800.1 | -
MG2abc: Magnesium transport via ABC system | ATP [cytosol] + H2O [cytosol] + Magnesium [extracellular space] => ADP [cytosol] + H+ [cytosol] + Magnesium [cytosol] + Phosphate [cytosol] | several | 3.6.3.2 | WP_006289923.1 | -
MNabc: Manganese transport via ABC system | ATP [cytosol] + H2O [cytosol] + Mn2+ [extracellular space] => ADP [cytosol] + H+ [cytosol] + Mn2+ [cytosol] + Phosphate [cytosol] | several | 3.6.3.35 | - | -
NAt3_2: Sodium proton antiporter (H:NA is 2) | Sodium [cytosol] + 2 H+ [extracellular space] => 2 H+ [cytosol] + Sodium [extracellular space] | several | - | WP_006290520.1 | -
OAO5t3pp: O-antigen unit (O5) translocase | H+ [periplasm] + Undecaprenyl diphosphate galactose-rhamnose-mannose-abequose-acetyl [cytosol] => H+ [cytosol] + Undecaprenyl diphosphate galactose-rhamnose-mannose-abequose-acetyl [periplasm] | several | - | - | -
OAO5t3ex: O-antigen unit (O5) translocase | Undecaprenyl diphosphate galactose-rhamnose-mannose-abequose-acetyl [periplasm] => Undecaprenyl diphosphate galactose-rhamnose-mannose-abequose-acetyl [extracellular space] | several | - | - | -
PDIMAT: Pdima translocase | Phthiocerol dimycocerosate A (Mtb) [cytosol] => Phthiocerol dimycocerosate A (Mtb) [extracellular space] | several | - | - | -
PHEt2r: L phenylalanine reversible transport via proton symport | H+ [extracellular space] + L-Phenylalanine [extracellular space] <=> H+ [cytosol] + L-Phenylalanine [cytosol] | several | - | WP_006290029.1 | -
PIabc: Phosphate transport via ABC system | ATP [cytosol] + H2O [cytosol] + Phosphate [extracellular space] => ADP [cytosol] + H+ [cytosol] + 2 Phosphate [cytosol] | several | 3.6.3.27 | WP_006289707.1 | -
PROabc: L-proline transport via ABC system | ATP [cytosol] + H2O [cytosol] + L-Proline [extracellular space] => ADP [cytosol] + H+ [cytosol] + Phosphate [cytosol] + L-Proline [cytosol] | several | - | WP_006288718.1 and WP_006288719.1 | -
PSER_Lt6: O Phospho L serine transport in via proton symport | H+ [extracellular space] + O-Phospho-L-serine [extracellular space] <=> H+ [cytosol] + O-Phospho-L-serine [cytosol] | several | - | - | -
RAFFINt2: Raffinose transport in via proton symport | H+ [extracellular space] + Raffinose [extracellular space] => H+ [cytosol] + Raffinose [cytosol] | several | - | - | -
RIBFLVt2: Riboflavin transport in via proton symport | H+ [extracellular space] + Riboflavin [extracellular space] => H+ [cytosol] + Riboflavin [cytosol] | several | - | WP_006288964.1 | -
SERt2r: L serine reversible transport via proton symport | H+ [extracellular space] + L-Serine [extracellular space] <=> H+ [cytosol] + L-Serine [cytosol] | several | - | WP_006290027.1 | -
TARTRt7: Tartrate/succinate antiporter | Succinate [cytosol] + L-tartrate [extracellular space] <=> L-tartrate [cytosol] + Succinate [extracellular space] | several | - | - | -
TRPt2r: L tryptophan reversible transport via proton symport | H+ [extracellular space] + L-Tryptophan [extracellular space] <=> H+ [cytosol] + L-Tryptophan [cytosol] | several | - | WP_006290029.1 | -
TYRt2r: L tyrosine reversible transport via proton symport | H+ [extracellular space] + L-Tyrosine [extracellular space] <=> H+ [cytosol] + L-Tyrosine [cytosol] | several | - | WP_006290029.1 | -
URAt2: Uracil transport in via proton symport | H+ [extracellular space] + Uracil [extracellular space] => H+ [cytosol] + Uracil [cytosol] | several | - | WP_036696309.1 | -
VALt2r: L valine reversible transport via proton symport | H+ [extracellular space] + L-Valine [extracellular space] <=> H+ [cytosol] + L-Valine [cytosol] | several | - | WP_006288819.1 | -
XANt2: Xanthine transport in via proton symport | H+ [extracellular space] + Xanthine [extracellular space] => H+ [cytosol] + Xanthine [cytosol] | several | - | WP_006289123.1 | -
XYL3abc: Xylotriose ABC transport | ATP [cytosol] + H2O [cytosol] + Xylotriose [extracellular space] => ADP [cytosol] + H+ [cytosol] + Phosphate [cytosol] + Xylotriose [cytosol] | several | - | - | -
XYLBabc: Xylobiose ABC transport | ATP [cytosol] + H2O [cytosol] + Xylobiose [extracellular space] => ADP [cytosol] + H+ [cytosol] + Phosphate [cytosol] + Xylobiose [cytosol] | several | - | - | -
XYLt2: D-xylose transport in via proton symport | H+ [extracellular space] + D-Xylose [extracellular space] => H+ [cytosol] + D-Xylose [cytosol] | several | - | WP_006289703.1 | -
ZNabc: Zinc transport via ABC system | ATP [cytosol] + H2O [cytosol] + Zinc [extracellular space] => ADP [cytosol] + H+ [cytosol] + Phosphate [cytosol] + Zinc [cytosol] | several | 3.6.3.5 | - | -
Cuabc: Copper transport via ABC system | ATP [cytosol] + H2O [cytosol] + Cu2+ [extracellular space] => ADP [cytosol] + Cu2+ [cytosol] + H+ [cytosol] + Phosphate [cytosol] | several | 3.6.3.4 | - | -
Cut1: Copper export via ATPase | ATP [cytosol] + Cu2+ [cytosol] + H2O [cytosol] => ADP [cytosol] + H+ [cytosol] + Phosphate [cytosol] + Cu2+ [extracellular space] | several | 3.6.3.4 | WP_006288598.1 or WP_006289110.1 | -
RIBabc: D-ribose transport via ABC system | ATP [cytosol] + H2O [cytosol] + D-Ribose [extracellular space] => ADP [cytosol] + H+ [cytosol] + Phosphate [cytosol] + D-Ribose [cytosol] | several | 3.6.3.17 | WP_006289030.1 and WP_006289770.1 and WP_006289771.1 and WP_006289773.1 | -
RIBabc1: D ribose transport out via ABC system | ATP [cytosol] + H2O [cytosol] + D-Ribose [cytosol] => ADP [cytosol] + H+ [cytosol] + Phosphate [cytosol] + D-Ribose [extracellular space] | several | - | WP_006289030.1 and WP_006289770.1 and WP_006289771.1 and WP_006289773.1 | -